Fatty acid metabolism - Flavobacterium sangjuense
KEGG pathway fsn01212
Organism: Flavobacterium sangjuense (Prokaryotes > Bacteria > Bacteroidota > Flavobacterium)
Projected from a reference pathway through KEGG orthologs, so not all of it need apply to this organism.
Class: Pathway map

## Fatty acid biosynthesis, elongation (module M00083, complete in this genome)
1. Acetyl-[acyl-carrier protein] + Malonyl-[acyl-carrier protein] => Acetoacetyl-[acp]. Acetyl-[acyl-carrier protein] + Malonyl-[acyl-carrier protein] <=> Acetoacetyl-[acp] + CO2 + Acyl-carrier protein (R04355, EC 2.3.1.179). Catalysed by 3-oxoacyl-[acyl-carrier-protein] synthase II: fabF_1 (GS03_00484).
2. Acetoacetyl-[acp] => (3R)-3-Hydroxybutanoyl-[acyl-carrier protein]. (3R)-3-Hydroxybutanoyl-[acyl-carrier protein] + NADP+ <=> Acetoacetyl-[acp] + NADPH + H+ (R04533, EC 1.1.1.100). Catalysed by 3-oxoacyl-[acyl-carrier protein] reductase: fabG (GS03_02129), GS03_02167.
3. (3R)-3-Hydroxybutanoyl-[acyl-carrier protein] => But-2-enoyl-[acyl-carrier protein]. (3R)-3-Hydroxybutanoyl-[acyl-carrier protein] <=> But-2-enoyl-[acyl-carrier protein] + H2O (R04428, EC 4.2.1.59). Catalysed by UDP-3-O-[3-hydroxymyristoyl] N-acetylglucosamine deacetylase / 3-hydroxyacyl-[acyl-carrier-protein] dehydratase: GS03_02144.
4. But-2-enoyl-[acyl-carrier protein] => Butyryl-[acp]. Butyryl-[acp] + NAD+ <=> But-2-enoyl-[acyl-carrier protein] + NADH + H+ (R04429, EC 1.3.1.9). Catalysed by enoyl-[acyl-carrier protein] reductase / trans-2-enoyl-CoA reductase (NAD+): fabV (GS03_01917); enoyl-[acyl-carrier protein] reductase II: GS03_01231.
5. Butyryl-[acp] + Malonyl-[acyl-carrier protein] => 3-Oxohexanoyl-[acp]. Butyryl-[acp] + Malonyl-[acyl-carrier protein] <=> 3-Oxohexanoyl-[acp] + CO2 + Acyl-carrier protein (R04952, EC 2.3.1.179). Catalysed by 3-oxoacyl-[acyl-carrier-protein] synthase II: fabF_1.
6. 3-Oxohexanoyl-[acp] => (3R)-3-Hydroxyhexanoyl-[acyl-carrier protein]. (3R)-3-Hydroxyhexanoyl-[acyl-carrier protein] + NADP+ <=> 3-Oxohexanoyl-[acp] + NADPH + H+ (R04953, EC 1.1.1.100). Catalysed by 3-oxoacyl-[acyl-carrier protein] reductase: fabG, GS03_02167.
7. (3R)-3-Hydroxyhexanoyl-[acyl-carrier protein] => trans-Hex-2-enoyl-[acp]. (3R)-3-Hydroxyhexanoyl-[acyl-carrier protein] <=> trans-Hex-2-enoyl-[acp] + H2O (R04954, EC 4.2.1.59). Catalysed by UDP-3-O-[3-hydroxymyristoyl] N-acetylglucosamine deacetylase / 3-hydroxyacyl-[acyl-carrier-protein] dehydratase: GS03_02144.
8. trans-Hex-2-enoyl-[acp] => Hexanoyl-[acp]. Hexanoyl-[acp] + NAD+ <=> trans-Hex-2-enoyl-[acp] + NADH + H+ (R04955, EC 1.3.1.9). Catalysed by enoyl-[acyl-carrier protein] reductase / trans-2-enoyl-CoA reductase (NAD+): fabV; enoyl-[acyl-carrier protein] reductase II: GS03_01231.
9. Hexanoyl-[acp] + Malonyl-[acyl-carrier protein] => 3-Oxooctanoyl-[acp]. Hexanoyl-[acp] + Malonyl-[acyl-carrier protein] <=> 3-Oxooctanoyl-[acp] + CO2 + Acyl-carrier protein (R04957, EC 2.3.1.179). Catalysed by 3-oxoacyl-[acyl-carrier-protein] synthase II: fabF_1.
10. 3-Oxooctanoyl-[acp] => (3R)-3-Hydroxyoctanoyl-[acyl-carrier protein]. (3R)-3-Hydroxyoctanoyl-[acyl-carrier protein] + NADP+ <=> 3-Oxooctanoyl-[acp] + NADPH + H+ (R04536, EC 1.1.1.100). Catalysed by 3-oxoacyl-[acyl-carrier protein] reductase: fabG, GS03_02167.
11. (3R)-3-Hydroxyoctanoyl-[acyl-carrier protein] => trans-Oct-2-enoyl-[acp]. (3R)-3-Hydroxyoctanoyl-[acyl-carrier protein] <=> trans-Oct-2-enoyl-[acp] + H2O (R04537, EC 4.2.1.59). Catalysed by UDP-3-O-[3-hydroxymyristoyl] N-acetylglucosamine deacetylase / 3-hydroxyacyl-[acyl-carrier-protein] dehydratase: GS03_02144.
12. trans-Oct-2-enoyl-[acp] => Octanoyl-[acp]. Octanoyl-[acp] + NAD+ <=> trans-Oct-2-enoyl-[acp] + NADH + H+ (R04958, EC 1.3.1.9). Catalysed by enoyl-[acyl-carrier protein] reductase / trans-2-enoyl-CoA reductase (NAD+): fabV; enoyl-[acyl-carrier protein] reductase II: GS03_01231.
13. Octanoyl-[acp] + Malonyl-[acyl-carrier protein] => 3-Oxodecanoyl-[acp]. Octanoyl-[acp] + Malonyl-[acyl-carrier protein] <=> 3-Oxodecanoyl-[acp] + CO2 + Acyl-carrier protein (R04960, EC 2.3.1.179). Catalysed by 3-oxoacyl-[acyl-carrier-protein] synthase II: fabF_1.
14. 3-Oxodecanoyl-[acp] => (3R)-3-Hydroxydecanoyl-[acyl-carrier protein]. (3R)-3-Hydroxydecanoyl-[acyl-carrier protein] + NADP+ <=> 3-Oxodecanoyl-[acp] + NADPH (R04534, EC 1.1.1.100). Catalysed by 3-oxoacyl-[acyl-carrier protein] reductase: fabG, GS03_02167.
15. (3R)-3-Hydroxydecanoyl-[acyl-carrier protein] => trans-Dec-2-enoyl-[acp]. (3R)-3-Hydroxydecanoyl-[acyl-carrier protein] <=> trans-Dec-2-enoyl-[acp] + H2O (R04535, EC 4.2.1.59). Catalysed by UDP-3-O-[3-hydroxymyristoyl] N-acetylglucosamine deacetylase / 3-hydroxyacyl-[acyl-carrier-protein] dehydratase: GS03_02144.
16. trans-Dec-2-enoyl-[acp] => Decanoyl-[acp]. Decanoyl-[acp] + NAD+ <=> trans-Dec-2-enoyl-[acp] + NADH + H+ (R04961, EC 1.3.1.9). Catalysed by enoyl-[acyl-carrier protein] reductase / trans-2-enoyl-CoA reductase (NAD+): fabV; enoyl-[acyl-carrier protein] reductase II: GS03_01231.
17. Decanoyl-[acp] + Malonyl-[acyl-carrier protein] => 3-Oxododecanoyl-[acp]. Decanoyl-[acp] + Malonyl-[acyl-carrier protein] <=> 3-Oxododecanoyl-[acp] + CO2 + Acyl-carrier protein (R04963, EC 2.3.1.179). Catalysed by 3-oxoacyl-[acyl-carrier-protein] synthase II: fabF_1.
18. 3-Oxododecanoyl-[acp] => (3R)-3-Hydroxydodecanoyl-[acyl-carrier protein]. (3R)-3-Hydroxydodecanoyl-[acyl-carrier protein] + NADP+ <=> 3-Oxododecanoyl-[acp] + NADPH + H+ (R04964, EC 1.1.1.100). Catalysed by 3-oxoacyl-[acyl-carrier protein] reductase: fabG, GS03_02167.
19. (3R)-3-Hydroxydodecanoyl-[acyl-carrier protein] => trans-Dodec-2-enoyl-[acp]. (3R)-3-Hydroxydodecanoyl-[acyl-carrier protein] <=> trans-Dodec-2-enoyl-[acp] + H2O (R04965, EC 4.2.1.59). Catalysed by UDP-3-O-[3-hydroxymyristoyl] N-acetylglucosamine deacetylase / 3-hydroxyacyl-[acyl-carrier-protein] dehydratase: GS03_02144.
20. trans-Dodec-2-enoyl-[acp] => Dodecanoyl-[acyl-carrier protein]. Dodecanoyl-[acyl-carrier protein] + NAD+ <=> trans-Dodec-2-enoyl-[acp] + NADH + H+ (R04724, EC 1.3.1.9). Catalysed by enoyl-[acyl-carrier protein] reductase / trans-2-enoyl-CoA reductase (NAD+): fabV; enoyl-[acyl-carrier protein] reductase II: GS03_01231.
21. Dodecanoyl-[acyl-carrier protein] + Malonyl-[acyl-carrier protein] => 3-Oxotetradecanoyl-[acp]. Dodecanoyl-[acyl-carrier protein] + Malonyl-[acyl-carrier protein] <=> 3-Oxotetradecanoyl-[acp] + CO2 + Acyl-carrier protein (R04726, EC 2.3.1.179). Catalysed by 3-oxoacyl-[acyl-carrier-protein] synthase II: fabF_1.
22. 3-Oxotetradecanoyl-[acp] => (3R)-3-Hydroxytetradecanoyl-[acyl-carrier protein]. (3R)-3-Hydroxytetradecanoyl-[acyl-carrier protein] + NADP+ <=> 3-Oxotetradecanoyl-[acp] + NADPH + H+ (R04566, EC 1.1.1.100). Catalysed by 3-oxoacyl-[acyl-carrier protein] reductase: fabG, GS03_02167.
23. (3R)-3-Hydroxytetradecanoyl-[acyl-carrier protein] => trans-Tetradec-2-enoyl-[acp]. (3R)-3-Hydroxytetradecanoyl-[acyl-carrier protein] <=> trans-Tetradec-2-enoyl-[acp] + H2O (R04568, EC 4.2.1.59). Catalysed by UDP-3-O-[3-hydroxymyristoyl] N-acetylglucosamine deacetylase / 3-hydroxyacyl-[acyl-carrier-protein] dehydratase: GS03_02144.
24. trans-Tetradec-2-enoyl-[acp] => Tetradecanoyl-[acp]. Tetradecanoyl-[acp] + NAD+ <=> trans-Tetradec-2-enoyl-[acp] + NADH + H+ (R04966, EC 1.3.1.9). Catalysed by enoyl-[acyl-carrier protein] reductase / trans-2-enoyl-CoA reductase (NAD+): fabV; enoyl-[acyl-carrier protein] reductase II: GS03_01231.
25. Tetradecanoyl-[acp] + Malonyl-[acyl-carrier protein] => 3-Oxohexadecanoyl-[acp]. Tetradecanoyl-[acp] + Malonyl-[acyl-carrier protein] <=> 3-Oxohexadecanoyl-[acp] + CO2 + Acyl-carrier protein (R04968, EC 2.3.1.179). Catalysed by 3-oxoacyl-[acyl-carrier-protein] synthase II: fabF_1.
26. 3-Oxohexadecanoyl-[acp] => (3R)-3-Hydroxypalmitoyl-[acyl-carrier protein]. (3R)-3-Hydroxypalmitoyl-[acyl-carrier protein] + NADP+ <=> 3-Oxohexadecanoyl-[acp] + NADPH + H+ (R04543, EC 1.1.1.100). Catalysed by 3-oxoacyl-[acyl-carrier protein] reductase: fabG, GS03_02167.
27. (3R)-3-Hydroxypalmitoyl-[acyl-carrier protein] => trans-Hexadec-2-enoyl-[acp]. (3R)-3-Hydroxypalmitoyl-[acyl-carrier protein] <=> trans-Hexadec-2-enoyl-[acp] + H2O (R04544, EC 4.2.1.59). Catalysed by UDP-3-O-[3-hydroxymyristoyl] N-acetylglucosamine deacetylase / 3-hydroxyacyl-[acyl-carrier-protein] dehydratase: GS03_02144.
28. trans-Hexadec-2-enoyl-[acp] => Hexadecanoyl-[acp]. Hexadecanoyl-[acp] + NAD+ <=> trans-Hexadec-2-enoyl-[acp] + NADH + H+ (R04969, EC 1.3.1.9). Catalysed by enoyl-[acyl-carrier protein] reductase / trans-2-enoyl-CoA reductase (NAD+): fabV; enoyl-[acyl-carrier protein] reductase II: GS03_01231.

## Fatty acid biosynthesis, initiation (module M00082, complete in this genome)
1. Acetyl-CoA => Malonyl-CoA. ATP + Acetyl-CoA + HCO3- <=> ADP + Orthophosphate + Malonyl-CoA (R00742, EC 6.4.1.2). Catalysed by acetyl-CoA carboxylase, biotin carboxylase subunit: accC (GS03_00432); acetyl-CoA carboxylase carboxyl transferase subunit alpha: accA (GS03_02508); acetyl-CoA carboxylase carboxyl transferase subunit beta: accD (GS03_00997); acetyl-CoA carboxylase biotin carboxyl carrier protein: accB (GS03_00433).
2. Malonyl-CoA => Malonyl-[acyl-carrier protein]. Malonyl-CoA + Acyl-carrier protein <=> CoA + Malonyl-[acyl-carrier protein] (R01626, EC 2.3.1.39). Catalysed by [acyl-carrier-protein] S-malonyltransferase: fabD (GS03_00250).
3. From the substrate of step 1: Acetyl-CoA => Acetyl-[acyl-carrier protein]. Reaction R01624. No gene is listed for this step.
4. Acetyl-[acyl-carrier protein] + Malonyl-[acyl-carrier protein] => Acetoacetyl-[acp]. Reaction R04355 (fabF_1), as in step 1 of module M00083.
Alternative to steps 3-4: Acetyl-CoA + Malonyl-[acyl-carrier protein] => Acetoacetyl-[acp]. Acetyl-CoA + Malonyl-[acyl-carrier protein] <=> Acetoacetyl-[acp] + CoA + CO2 (R10707, EC 2.3.1.180). Catalysed by 3-oxoacyl-[acyl-carrier-protein] synthase III: fabH_1 (GS03_00434), fabH_2 (GS03_01147), fabH_3 (GS03_02655).

## Further reactions
(S)-3-Hydroxyhexadecanoyl-CoA <=> 3-Oxopalmitoyl-CoA. (S)-3-Hydroxyhexadecanoyl-CoA + NAD+ <=> 3-Oxopalmitoyl-CoA + NADH + H+ (R04737, EC 1.1.1.35). Catalysed by 3-hydroxyacyl-CoA dehydrogenase: fadN (GS03_02050).
3-Oxopalmitoyl-CoA <=> Tetradecanoyl-CoA + Acetyl-CoA. Tetradecanoyl-CoA + Acetyl-CoA <=> CoA + 3-Oxopalmitoyl-CoA (R03991, EC 2.3.1.16). Catalysed by acetyl-CoA acyltransferase: fadA (GS03_02051).
(S)-3-Hydroxytetradecanoyl-CoA <=> 3-Oxotetradecanoyl-CoA. (S)-3-Hydroxytetradecanoyl-CoA + NAD+ <=> 3-Oxotetradecanoyl-CoA + NADH (R04739, EC 1.1.1.35). Catalysed by 3-hydroxyacyl-CoA dehydrogenase: fadN.
3-Oxotetradecanoyl-CoA <=> Lauroyl-CoA + Acetyl-CoA. Lauroyl-CoA + Acetyl-CoA <=> CoA + 3-Oxotetradecanoyl-CoA (R03858, EC 2.3.1.16). Catalysed by acetyl-CoA acyltransferase: fadA.
(S)-3-Hydroxydodecanoyl-CoA <=> 3-Oxododecanoyl-CoA. (S)-3-Hydroxydodecanoyl-CoA + NAD+ <=> 3-Oxododecanoyl-CoA + NADH + H+ (R04741, EC 1.1.1.35). Catalysed by 3-hydroxyacyl-CoA dehydrogenase: fadN.
3-Oxododecanoyl-CoA <=> Decanoyl-CoA + Acetyl-CoA. Decanoyl-CoA + Acetyl-CoA <=> CoA + 3-Oxododecanoyl-CoA (R04742, EC 2.3.1.16). Catalysed by acetyl-CoA acyltransferase: fadA.
(S)-Hydroxydecanoyl-CoA <=> 3-Oxodecanoyl-CoA. (S)-Hydroxydecanoyl-CoA + NAD+ <=> 3-Oxodecanoyl-CoA + NADH + H+ (R04743, EC 1.1.1.35). Catalysed by 3-hydroxyacyl-CoA dehydrogenase: fadN.
3-Oxodecanoyl-CoA <=> Octanoyl-CoA + Acetyl-CoA. Octanoyl-CoA + Acetyl-CoA <=> CoA + 3-Oxodecanoyl-CoA (R03778, EC 2.3.1.16). Catalysed by acetyl-CoA acyltransferase: fadA.
(S)-3-Hydroxyoctanoyl-CoA <=> 3-Oxooctanoyl-CoA. (S)-3-Hydroxyoctanoyl-CoA + NAD+ <=> 3-Oxooctanoyl-CoA + NADH + H+ (R04745, EC 1.1.1.35). Catalysed by 3-hydroxyacyl-CoA dehydrogenase: fadN.
3-Oxooctanoyl-CoA <=> Hexanoyl-CoA + Acetyl-CoA. Hexanoyl-CoA + Acetyl-CoA <=> CoA + 3-Oxooctanoyl-CoA (R04747, EC 2.3.1.16). Catalysed by acetyl-CoA acyltransferase: fadA.
(S)-Hydroxyhexanoyl-CoA <=> 3-Oxohexanoyl-CoA. (S)-Hydroxyhexanoyl-CoA + NAD+ <=> 3-Oxohexanoyl-CoA + NADH + H+ (R04748, EC 1.1.1.35). Catalysed by 3-hydroxyacyl-CoA dehydrogenase: fadN.
3-Oxohexanoyl-CoA <=> Butanoyl-CoA + Acetyl-CoA. Acetyl-CoA + Butanoyl-CoA <=> CoA + 3-Oxohexanoyl-CoA (R01177, EC 2.3.1.16, 2.3.1.9). Catalysed by acetyl-CoA C-acetyltransferase: phaA (GS03_01973); acetyl-CoA acyltransferase: fadA.
(S)-3-Hydroxybutanoyl-CoA <=> Acetoacetyl-CoA. (S)-3-Hydroxybutanoyl-CoA + NAD+ <=> Acetoacetyl-CoA + NADH + H+ (R01975, EC 1.1.1.35). Catalysed by 3-hydroxyacyl-CoA dehydrogenase: fadN.
Acetoacetyl-CoA <=> Acetyl-CoA. 2 Acetyl-CoA <=> CoA + Acetoacetyl-CoA (R00238, EC 2.3.1.16, 2.3.1.9). Catalysed by acetyl-CoA C-acetyltransferase: phaA; acetyl-CoA acyltransferase: fadA.
Hexadecanoic acid => Palmitoyl-CoA. ATP + Hexadecanoic acid + CoA <=> AMP + Palmitoyl-CoA + Diphosphate (R01280, EC 6.2.1.3). Catalysed by long-chain-fatty-acid---CoA ligase: GS03_02009.
Hexadecanoyl-[acp] => 3-Oxostearoyl-[acp]. Hexadecanoyl-[acp] + Malonyl-[acyl-carrier protein] <=> 3-Oxostearoyl-[acp] + Acyl-carrier protein + CO2 (R07762, EC 2.3.1.179). Catalysed by 3-oxoacyl-[acyl-carrier-protein] synthase II: fabF_1.
3-Oxostearoyl-[acp] => (3R)-3-Hydroxyoctadecanoyl-[acyl-carrier protein]. 3-Oxostearoyl-[acp] + NADPH + H+ <=> (3R)-3-Hydroxyoctadecanoyl-[acyl-carrier protein] + NADP+ (R07763, EC 1.1.1.100). Catalysed by 3-oxoacyl-[acyl-carrier protein] reductase: fabG, GS03_02167.
(2E)-Octadecenoyl-[acp] => Octadecanoyl-[acyl-carrier protein]. (2E)-Octadecenoyl-[acp] + NADH + H+ <=> Octadecanoyl-[acyl-carrier protein] + NAD+ (R07765, EC 1.3.1.9). Catalysed by enoyl-[acyl-carrier protein] reductase II: GS03_01231.
Links Octadecanoyl-[acyl-carrier protein] and Oleoyl-[acyl-carrier protein]. Octadecanoyl-[acyl-carrier protein] + 2 Reduced ferredoxin + Oxygen + 2 H+ <=> Oleoyl-[acyl-carrier protein] + 2 Oxidized ferredoxin + 2 H2O (R03370, EC 1.14.19.2). Catalysed by acyl-[acyl-carrier protein] desaturase: desA1 (GS03_00663).

## Modules complete in this genome
beta-Oxidation, acyl-CoA synthesis (M00086)
Fatty acid biosynthesis, initiation (M00082)
Fatty acid biosynthesis, elongation (M00083)
